# Cardiolipin Biosynthesis CL(i-13:0/15:0/21:0/i-22:0) (SMP0311890)

Organism: Mus musculus
Category: Metabolite Pathway / Metabolic

## Summary
Cardiolipin (CL) is an important component of the inner mitochondrial membrane where it constitutes about 20% of the total lipid composition. It is essential for the optimal function of numerous enzymes that are involved in mitochondrial energy metabolism (Wikipedia). Cardiolipin biosynthesis occurs mainly in the mitochondria, but there also exists an alternative synthesis route for CDP-diacylglycerol that takes place in the endoplasmic reticulum. This second route may supplement this pathway. All membrane-localized enzymes are coloured dark green in the image. First, dihydroxyacetone phosphate (or glycerone phosphate) from glycolysis is used by the cytosolic enzyme glycerol-3-phosphate dehydrogenase [NAD(+)] to synthesize sn-glycerol 3-phosphate. Second, the mitochondrial outer membrane enzyme glycerol-3-phosphate acyltransferase esterifies an acyl-group to the sn-1 position of sn-glycerol 3-phosphate to form 1-acyl-sn-glycerol 3-phosphate (lysophosphatidic acid or LPA). Third, the enzyme 1-acyl-sn-glycerol-3-phosphate acyltransferase converts LPA into phosphatidic acid (PA or 1,2-diacyl-sn-glycerol 3-phosphate) by esterifying an acyl-group to the sn-2 position of the glycerol backbone. PA is then transferred to the inner mitochondrial membrane to continue cardiolipin synthesis. Fourth, magnesium-dependent phosphatidate cytidylyltransferase catalyzes the conversion of PA into CDP-diacylglycerol. Fifth, CDP-diacylglycerol--glycerol-3-phosphate 3-phosphatidyltransferase synthesizes phosphatidylglycerophosphate (PGP). Sixth, phosphatidylglycerophosphatase and protein-tyrosine phosphatase dephosphorylates PGP to form phosphatidylglycerol (PG). Last, cardiolipin synthase catalyzes the synthesis of cardiolipin by transferring a phosphatidyl group from a second CDP-diacylglycerol to PG. It requires a divalent metal cation cofactor.

## Reactions among these elements
1. Dihydroxyacetone phosphate + NADH => Glycerol 3-phosphate + NAD; catalyst: Glycerol-3-phosphate dehydrogenase [NAD(+)], cytoplasmic (Gpd1)
2. Isotridecanoyl-CoA + Glycerol 3-phosphate => Coenzyme A + LysoPA(i-13:0/0:0); catalyst: Glycerol-3-phosphate acyltransferase

## Proteins
Glycerol-3-phosphate dehydrogenase [NAD(+)], cytoplasmic (Gpd1, P13707); Glycerol-3-phosphate dehydrogenase [NAD(+)], cytoplasmic (Gpd1, Q5DTS5); 1-Acyl-sn-glycerol-3-phosphate acyltransferase epsilon (Agpat5, Q9D1E8); 1-acyl-sn-glycerol-3-phosphate acyltransferase epsilon (Agpat5, Q8CGN6); Phosphatidate cytidylyltransferase 2 (Cds2, Q99L43); Phosphatidate cytidylyltransferase 2 (Cds2, Q6NSU1); CDP-diacylglycerol--glycerol-3-phosphate 3-phosphatidyltransferase, mitochondrial (Pgs1, Q8BHF7); CDP-diacylglycerol--glycerol-3-phosphate 3-phosphatidyltransferase, mitochondrial (Pgs1, Q8R4R7); Phosphatidylglycerophosphatase and protein-tyrosine phosphatase 1 (Ptpmt1, Q66GT5); Phosphatidylglycerophosphatase and protein-tyrosine phosphatase 1 (Ptpmt1, Q9D622); Glycerol-3-phosphate acyltransferase; Cardiolipin synthase

## Genes in the diagram
Gpam, Crls1

## Metabolites
Coenzyme A; Cytidine monophosphate; Cytidine triphosphate; Dihydroxyacetone phosphate; Glycerol 3-phosphate; Hydrogen Ion; Isotridecanoyl-CoA; LysoPA(i-13:0/0:0); NAD; NADH; Pentadecanoyl-CoA; PG(16:0/16:0); Phosphate; Pyrophosphate; Water

## References
PMID 3027100, PMID 3755721, PMID 3015943, PMID 1721057, PMID 16682971, PMID 16141072